Tryptophan metabolism in Lactobacillus gasseri
Subsystem of Lactobacillus gasseri JV-V03 (Tjmoutinho/Lactobacillus), a genome-scale metabolic model of Lactobacillus gasseri. It holds 5 reactions and 2 genes.
The model file names no subsystems; reactions are grouped by the subsystem or pathway that their identifiers have in BiGG, VMH, KEGG or MetaCyc, so a group may be only a fragment of its pathway.

1. 5-Hydroxykynurenamine decarboxy-lyase (rxn03360_c), EC 4.1.1.28
   CO2 + 5-Hydroxykynurenamine ⇌ H+ + 5-Hydroxykynurenine  (cytosol)
   Genes: 525326_._3_._peg_._770

2. L-Tryptophan decarboxy-lyase (rxn00484_c), EC 4.1.1.105, 4.1.1.28
   L-Tryptophan + H+ → CO2 + Tryptamine  (cytosol)
   Genes: 525326_._3_._peg_._770

3. rxn03366 (rxn03366_c), EC 1.2.1.-
   H2O + NADP + 5-(2'-Formylethyl)-4,6-dihydroxypicolinate ⇌ NADPH + 2 H+ + 5-(2'-Carboxyethyl)-4,6-dihydroxypicolinate  (cytosol)
   Genes: 525326_._3_._peg_._755

4. rxn03365 (rxn03365_c), EC 1.2.1.-
   H2O + NAD + 5-(2'-Formylethyl)-4,6-dihydroxypicolinate ⇌ NADH + 2 H+ + 5-(2'-Carboxyethyl)-4,6-dihydroxypicolinate  (cytosol)
   Genes: 525326_._3_._peg_._755

5. 5-Hydroxy-L-tryptophan decarboxy-lyase (rxn01948_c), EC 4.1.1.28
   H+ + 5-Hydroxy-L-tryptophan ⇌ CO2 + Serotonin  (cytosol)
   Genes: 525326_._3_._peg_._770